One subsystem of 907.0 (lanl/friendlyNets), a genome-scale metabolic model of Megasphaera elsdenii: 16 reactions and 28 genes.
The model file names no subsystems; reactions are grouped by the subsystem or pathway that their identifiers have in BiGG, VMH, KEGG or MetaCyc, so a group may be only a fragment of its pathway.

1. ATP:oxaloacetate carboxy-lyase (transphosphorylating;phosphoenolpyruvate-forming), EC 4.1.1.49
   Oxaloacetate + ATP → CO2 + Phosphoenolpyruvate + ADP  (cytosol)
   Genes: WP_027895754.1

2. 2-phospho-D-glycerate hydro-lyase (phosphoenolpyruvate-forming), EC 4.2.1.11
   2-Phospho-D-glycerate ⇌ H2O + Phosphoenolpyruvate  (cytosol)
   Genes: WP_027895177.1

3. Salicin 6-phosphate glucohydrolase, EC 3.2.1.86
   H2O + Salicin-6P → beta-D-Glucose 6-phosphate + Saligenin  (cytosol)
   Genes: WP_072023491.1

4. beta-D-Glucose 6-phosphate ketol-isomerase, EC 5.3.1.9
   beta-D-Glucose 6-phosphate ⇌ D-fructose-6-phosphate  (cytosol)
   Genes: WP_027895008.1

5. D-Glyceraldehyde-3-phosphate:NAD+ oxidoreductase(phosphorylating), EC 1.2.1.12, 1.2.1.59
   NAD + Phosphate + Glyceraldehyde3-phosphate ⇌ 1,3-Bisphospho-D-glycerate + NADH + H+  (cytosol)
   Genes: WP_027895500.1

6. ATP:3-phospho-D-glycerate 1-phosphotransferase, EC 2.7.2.3
   ATP + 3-Phosphoglycerate ⇌ ADP + 1,3-Bisphospho-D-glycerate  (cytosol)
   Genes: WP_014015829.1

7. (S)-Lactate:NAD+ oxidoreductase, EC 1.1.1.27
   NAD + L-Lactate ⇌ NADH + Pyruvate + H+  (cytosol)
   Genes: WP_014016246.1 or WP_027894688.1 or WP_027894874.1 or WP_014015320.1

8. ATP:pyruvate 2-O-phosphotransferase, EC 2.7.1.40
   ATP + Pyruvate → ADP + Phosphoenolpyruvate + H+  (cytosol)
   Genes: WP_106669690.1 or WP_106669704.1

9. pyruvate:thiamin diphosphate acetaldehydetransferase (decarboxylating), EC 1.2.4.1, 2.2.1.6, 4.1.1.1
   TPP + Pyruvate + H+ → 2-Hydroxyethyl-ThPP + CO2  (cytosol)
   Genes: (WP_014015283.1 or WP_022497076.1) and (WP_027895383.1 or WP_014015284.1 or WP_027895096.1)

10. D-glyceraldehyde-3-phosphate aldose-ketose-isomerase, EC 5.3.1.1
   Glyceraldehyde3-phosphate ⇌ Glycerone-phosphate  (cytosol)
   Genes: WP_014015830.1

11. Arbutin 6-phosphate glucohydrolase, EC 3.2.1.86
   H2O + Arbutin-6P → Quinol + beta-D-Glucose 6-phosphate  (cytosol)
   Genes: WP_072023491.1

12. 2-Phospho-D-glycerate 2,3-phosphomutase, EC 5.4.2.1, 5.4.2.11, 5.4.2.12
   2-Phospho-D-glycerate ⇌ 3-Phosphoglycerate  (cytosol)
   Genes: WP_027894948.1 or WP_027894898.1 or WP_027895501.1

13. Ethanol:NAD+ oxidoreductase, EC 1.1.1.1, 1.1.1.71
   Ethanol + NAD ⇌ NADH + H+ + Acetaldehyde  (cytosol)
   Genes: WP_027895272.1 or WP_014015304.1 or WP_027895176.1 or WP_027895248.1

14. Acetaldehyde:NAD+ oxidoreductase, EC 1.2.1.3, 1.2.1.5
   H2O + NAD + Acetaldehyde → NADH + Acetate + 2 H+  (cytosol)
   Genes: WP_027895591.1

15. Acetaldehyde:NADP+ oxidoreductase, EC 1.2.1.3, 1.2.1.4, 1.2.1.5
   H2O + NADP + Acetaldehyde ⇌ NADPH + Acetate + 2 H+  (cytosol)
   Genes: WP_027895108.1

16. alpha-D-Glucose 1-phosphate 1,6-phosphomutase, EC 5.4.2.2, 5.4.2.5
   Glucose-1-phosphate ⇌ D-glucose-6-phosphate  (cytosol)
   Genes: WP_022497980.1

Genes: WP_027895754.1, WP_106669690.1, WP_106669704.1, WP_072023491.1, WP_027895500.1, WP_027895591.1, WP_027895008.1, WP_014016246.1, WP_027894688.1, WP_027894874.1, WP_014015320.1, WP_014015830.1, WP_014015829.1, WP_027894948.1, WP_027894898.1, WP_027895501.1, WP_027895272.1, WP_014015304.1, WP_027895176.1, WP_027895248.1, WP_014015283.1, WP_022497076.1, WP_027895383.1, WP_014015284.1, WP_027895096.1, WP_027895177.1, WP_022497980.1, WP_027895108.1

Subsystem: Glycolysis / Gluconeogenesis